AGORA2 Streptococcus pneumoniae GA43380: Terpenoid backbone biosynthesis
Organism: Streptococcus pneumoniae GA43380
9 reactions and 1 gene.

- Glyceraldehyde 3-phosphate + proton + Pyruvate → Carbon dioxide + 1-deoxy-D-xylulose 5-phosphate in the cytosol. 1-deoxy-D-xylulose 5-phosphate synthase (EC 4.1.3.37), no gene assigned.
- 1-deoxy-D-xylulose 5-phosphate + proton + Nicotinamide adenine dinucleotide phosphate - reduced → 2-C-methyl-D-erythritol 4-phosphate + Nicotinamide adenine dinucleotide phosphate in the cytosol. 1-deoxy-D-xylulose reductoisomerase (EC 1.1.1.267), no gene assigned.
- 2-C-methyl-D-erythritol 4-phosphate + CTP + proton → 4-(cytidine 5-diphospho)-2-C-methyl-D-erythritol + Diphosphate in the cytosol. 2-C-methyl-D-erythritol 4-phosphate cytidylyltransferase (EC 2.7.7.60), encoded by SPAR78_RS09420.
- 4-(cytidine 5-diphospho)-2-C-methyl-D-erythritol + ATP → 2-phospho-4-(cytidine 5-diphospho)-2-C-methyl-D-erythritol + ADP + proton in the cytosol. 4-(cytidine 5-diphospho)-2-C-methyl-D-erythritol kinase (EC 2.7.1.148), no gene assigned.
- 2-phospho-4-(cytidine 5-diphospho)-2-C-methyl-D-erythritol → 2-C-methyl-D-erythritol 2,4-cyclodiphosphate + CMP in the cytosol. 2-C-methyl-D-erythritol 2,4-cyclodiphosphate synthase (EC 4.6.1.12), no gene assigned.
- 2-C-methyl-D-erythritol 2,4-cyclodiphosphate + Nicotinamide adenine dinucleotide - reduced → 1-hydroxy-2-methyl-2-(E)-butenyl 4-diphosphate + Water + Nicotinamide adenine dinucleotide in the cytosol. 2C-methyl-D-erythritol 2,4 cyclodiphosphate dehydratase (EC 1.17.7.1), no gene assigned.
- 1-hydroxy-2-methyl-2-(E)-butenyl 4-diphosphate + proton + Nicotinamide adenine dinucleotide - reduced → Dimethylallyl diphosphate + Water + Nicotinamide adenine dinucleotide in the cytosol. 1-hydroxy-2-methyl-2-(E)-butenyl 4-diphosphate reductase (dmpp) (EC 1.17.1.2), no gene assigned.
- Farnesyl diphosphate + 4 Isopentenyl diphosphate → all-trans-Heptaprenyl diphosphate + 4 Diphosphate in the cytosol. prenyl transferase (EC 2.5.1.30), no gene assigned.
- all-trans-Heptaprenyl diphosphate + Isopentenyl diphosphate → all-trans-Octaprenyl diphosphate + Diphosphate in the cytosol. all-trans-Heptaprenyltransferase (EC 2.5.1.90), no gene assigned.